One subsystem of Path2Models BMID000000140291, a genome-scale metabolic model of Bacillus cereus (strain ATCC 14579 / DSM 31): 2 reactions and 2 genes.
The model assigns no subsystems; reactions are grouped by the KEGG pathway of their KEGG reaction, so a group may be only a fragment of its pathway. Arrows are two-way because the pipeline did not curate directions.

reaction | equation | compartment | EC | gene rule | PMID
squalene mutase (cyclizing) | squalene <-> hop-22(29)-ene | intracellular | 5.4.99.17 | BC3557 or MetaCyc_GJEU_3553_MONOMER | -
squalene mutase (cyclizing) | H2O + squalene <-> hopan-22-ol | intracellular | 4.2.1.129, 5.4.99.17 | BC3557 | -

Subsystem: Sesquiterpenoid and triterpenoid biosynthesis